Reactions with no subsystem in Yersinia enterocolitica subsp. enterocolitica 8081 (part 2 of 2)
Subsystem of KBase model GCF_000009345.1, a genome-scale metabolic model of Yersinia enterocolitica subsp. enterocolitica 8081. It holds 222 reactions and 193 genes.

- NADPH + H+ + 6-methyl-3-oxo-octanoyl-ACP <=> NADP + 6-methyl-3-hydroxy-octanoyl-ACP in the cytosol. 6-methyl-3-oxo-octanoyl-ACP:NADP+ oxidoreductase (EC 1.1.1.0), encoded by YE0341 and YE0798 and YE1635.
- 6-methyl-3-hydroxy-octanoyl-ACP => H2O + 6-methyl-trans-oct-2-enoyl-ACP in the cytosol. 6-methyl-3-hydroxy-octanoyl-ACP hydro-lyase (EC 4.2.1.0), no gene assigned.
- NADPH + H+ + 6-methyl-trans-oct-2-enoyl-ACP => NADP + 6-methyl-octanoyl-ACP in the cytosol. 6-methyl-trans-oct-2-enoyl-ACP:NADP+ oxidoreductase (A-specific) (EC 1.3.1.0), encoded by YE2069.
- Malonyl-acyl-carrierprotein- + 6-methyl-octanoyl-ACP => CO2 + ACP + 8-methyl-3-oxo-decanoyl-ACP in the cytosol. 6-methyl-octanoyl-ACP:malonyl-[acyl-carrier-protein] C-acyltransferase (decarboxylating) (EC 2.3.1.0), encoded by YE1633 and YE1576 and YE1637 and YE0795.
- NADPH + H+ + 8-methyl-3-oxo-decanoyl-ACP <=> NADP + 8-methyl-3-hydroxy-decanoyl-ACP in the cytosol. 8-methyl-3-oxo-decanoyl-ACP:NADP+ oxidoreductase (EC 1.1.1.0), encoded by YE0341 and YE0798 and YE1635.
- 8-methyl-3-hydroxy-decanoyl-ACP => H2O + 8-methyl-trans-dec-2-enoyl-ACP in the cytosol. 8-methyl-3-hydroxy-decanoyl-ACP hydro-lyase (EC 4.2.1.0), no gene assigned.
- NADPH + H+ + 8-methyl-trans-dec-2-enoyl-ACP => NADP + 8-methyl-decanoyl-ACP in the cytosol. 8-methyl-trans-dec-2-enoyl-ACP:NADP+ oxidoreductase (A-specific) (EC 1.3.1.0), encoded by YE2069.
- Malonyl-acyl-carrierprotein- + 8-methyl-decanoyl-ACP => CO2 + ACP + 10-methyl-3-oxo-dodecanoyl-ACP in the cytosol. 8-methyl-decanoyl-ACP:malonyl-[acyl-carrier-protein] C-acyltransferase (decarboxylating) (EC 2.3.1.0), encoded by YE1633 and YE1576 and YE1637 and YE0795.
- NADPH + H+ + 10-methyl-3-oxo-dodecanoyl-ACP <=> NADP + 10-methyl-3-hydroxy-dodecanoyl-ACP in the cytosol. 10-methyl-3-oxo-dodecanoyl-ACP:NADP+ oxidoreductase (EC 1.1.1.0), encoded by YE0341 and YE0798 and YE1635.
- 10-methyl-3-hydroxy-dodecanoyl-ACP => H2O + 10-methyl-trans-dodec-2-enoyl-ACP in the cytosol. 10-methyl-3-hydroxy-dodecanoyl-ACP hydro-lyase (EC 4.2.1.0), no gene assigned.
- NADPH + H+ + 10-methyl-trans-dodec-2-enoyl-ACP => NADP + 10-methyl-dodecanoyl-ACP in the cytosol. 10-methyl-trans-dodec-2-enoyl-ACP:NADP+ oxidoreductase (A-specific) (EC 1.3.1.0), encoded by YE2069.
- Malonyl-acyl-carrierprotein- + 10-methyl-dodecanoyl-ACP => CO2 + ACP + 12-methyl-3-oxo-tetra-decanoyl-ACP in the cytosol. 10-methyl-dodecanoyl-ACP:malonyl-[acyl-carrier-protein] C-acyltransferase (decarboxylating) (EC 2.3.1.0), encoded by YE1633 and YE1576 and YE1637 and YE0795.
- NADPH + H+ + 12-methyl-3-oxo-tetra-decanoyl-ACP <=> NADP + 12-methyl-3-hydroxy-tetra-decanoyl-ACP in the cytosol. 12-methyl-3-oxo-tetra-decanoyl-ACP:NADP+ oxidoreductase (EC 1.1.1.0), encoded by YE0341 and YE0798 and YE1635.
- 12-methyl-3-hydroxy-tetra-decanoyl-ACP => H2O + 12-methyl-trans-tetra-dec-2-enoyl-ACP in the cytosol. 12-methyl-3-hydroxy-tetra-decanoyl-ACP hydro-lyase (EC 4.2.1.0), no gene assigned.
- NADPH + H+ + 12-methyl-trans-tetra-dec-2-enoyl-ACP => NADP + 12-methyl-tetra-decanoyl-ACP in the cytosol. 12-methyl-trans-tetra-dec-2-enoyl-ACP:NADP+ oxidoreductase (A-specific) (EC 1.3.1.0), encoded by YE2069.
- Malonyl-acyl-carrierprotein- + 12-methyl-tetra-decanoyl-ACP => CO2 + ACP + 14-methyl-3-oxo-hexa-decanoyl-ACP in the cytosol. 12-methyl-tetra-decanoyl-ACP:malonyl-[acyl-carrier-protein] C-acyltransferase (decarboxylating) (EC 2.3.1.0), encoded by YE1633 and YE1576 and YE1637 and YE0795.
- NADPH + H+ + 14-methyl-3-oxo-hexa-decanoyl-ACP <=> NADP + 14-methyl-3-hydroxy-hexa-decanoyl-ACP in the cytosol. 14-methyl-3-oxo-hexa-decanoyl-ACP:NADP+ oxidoreductase (EC 1.1.1.0), encoded by YE0341 and YE0798 and YE1635.
- 14-methyl-3-hydroxy-hexa-decanoyl-ACP => H2O + 14-methyl-trans-hexa-dec-2-enoyl-ACP in the cytosol. 14-methyl-3-hydroxy-hexa-decanoyl-ACP hydro-lyase (EC 4.2.1.0), no gene assigned.
- NADPH + H+ + 14-methyl-trans-hexa-dec-2-enoyl-ACP => NADP + 14-methyl-hexa-decanoyl-ACP in the cytosol. 14-methyl-trans-hexa-dec-2-enoyl-ACP:NADP+ oxidoreductase (A-specific) (EC 1.3.1.0), encoded by YE2069.
- 24 UDP-N-acetylglucosamine + Anteisoheptadecanoyllipoteichoic acid (n=24), linked, unsubstituted <=> 24 UDP + Anteisoheptadecanoyllipoteichoic acid (n=24), linked, N-acetyl-D-glucosamine in the cytosol. anteisoheptadecanoyl-lipoteichoic acid synthesis (n=24), linked, N-acetylglucosamine substituted (EC 2.7.8.-), encoded by YE0169.
- Citrate <=> Isocitrate in the cytosol. citrate hydroxymutase (EC 4.2.1.3), encoded by YE0705 and YE1964. KEGG R01324.
- => DNA replication in the cytosol. DNA replication, encoded by YE3269 and YE1395 and YE4172 and YE3844 and YE0196 and YE3683 and YE1211 and YE1641 and YE3656 and YE4170 and YE0108 and YE2998 and YE4173 and YE2199 and YE3660 and YE3093.
- Isopentenyldiphosphate + all-trans-Heptaprenyl diphosphate => PPi + H+ + Farnesylfarnesylgeraniol in the cytosol. rxn12008 (EC 2.5.1.-), encoded by YE0417. KEGG R05611.
- H2O + gly-asp-L <=> Glycine + L-Aspartate in the cytosol. aminopeptidase (EC 3.4.13.18), encoded by (YE3285 and YE3582) or YE0500 or YE2485 or YE1567 or YE3206 or YE1064.
- H2O + Gly-Phe <=> Glycine + L-Phenylalanine in the cytosol. Gly-Phe aminopeptidase (EC 3.4.11.2), encoded by (YE3285 and YE3582) or YE0500 or YE2485 or YE1567 or YE3206 or YE1064.
- H2O + L-alanylglycine <=> Glycine + L-Alanine in the cytosol. aminopeptidase (EC 3.4.13.18), encoded by (YE3285 and YE3582) or YE0500 or YE2485 or YE1567 or YE3206 or YE1064.
- H2O + Gly-Tyr <=> Glycine + L-Tyrosine in the cytosol. Gly-Try aminopeptidase (EC 3.4.11.2), encoded by (YE3582 and YE3285) or YE0500 or YE2485 or YE1567 or YE3206 or YE1064.
- H2O + Gly-Gln <=> Glycine + L-Glutamine in the cytosol. aminopeptidase (EC 3.4.13.18), encoded by (YE3285 and YE3582) or YE0500 or YE2485 or YE1567 or YE3206 or YE1064.
- H2O + Gly-Cys <=> Glycine + L-Cysteine in the cytosol. Gly-Cys aminopeptidase (EC 3.4.11.2), encoded by (YE3582 and YE3285) or YE0500 or YE2485 or YE1567 or YE3206 or YE1064.
- H2O + gly-glu-L <=> L-Glutamate + Glycine in the cytosol. methionyl aminopeptidase, encoded by (YE3582 and YE3285) or YE0500 or YE2485 or YE1567 or YE3206 or YE1064.
- ATP + L-Glutamate + 10-Formyltetrahydrofolate => ADP + Phosphate + H+ + 10-Formyl-THF-L-glutamate in the cytosol. 10-Formyltetrahydrofolate:L-glutamate ligase (ADP-forming) (EC 6.3.2.12, 6.3.2.17), encoded by YE1312. KEGG R01654.
- H2O + ala-L-glu-L <=> L-Glutamate + L-Alanine in the cytosol. methionyl aminopeptidase, encoded by (YE3285 and YE3582) or YE0500 or YE2485 or YE1567 or YE3206 or YE1064.
- 2-Oxoglutarate + 4-Hydroxy-L-glutamate <=> L-Glutamate + 4-Hydroxy-2-oxoglutarate in the cytosol. 4-Hydroxy-L-glutamate:2-oxoglutarate aminotransferase (EC 2.6.1.23), encoded by YE1303 and YE0931 and YE2670 and YE1561. KEGG R03266.
- L-Glutamate + H+ + L-3-Cyanoalanine => H2O + CO2 + gamma-Glutamyl-3-aminopropiononitrile in the cytosol. gamma-glutamyltranspeptidase family protein (EC 2.3.2.2), encoded by YE3175.
- H2O + ala-L-Thr-L <=> L-Alanine + L-Threonine in the cytosol. methionyl aminopeptidase, encoded by (YE3285 and YE3582) or YE0500 or YE2485 or YE1567 or YE3206 or YE1064.
- H2O + Ala-Gln <=> L-Alanine + L-Glutamine in the cytosol. aminopeptidase (EC 3.4.13.18), encoded by (YE3582 and YE3285) or YE0500 or YE2485 or YE1567 or YE3206 or YE1064.
- H2O + ala-L-asp-L <=> L-Alanine + L-Aspartate in the cytosol. aminopeptidase (EC 3.4.13.18), encoded by (YE3285 and YE3582) or YE0500 or YE2485 or YE1567 or YE3206 or YE1064.
- H2O + Ala-His <=> L-Alanine + L-Histidine in the cytosol. aminopeptidase (EC 3.4.13.18), encoded by (YE3285 and YE3582) or YE0500 or YE2485 or YE1567 or YE3206 or YE1064.
- H2O + H+ + met-L-ala-L <=> L-Alanine + L-Methionine in the cytosol. methionyl aminopeptidase, encoded by (YE3582 and YE3285) or YE0500 or YE2485 or YE1567 or YE3206 or YE1064.
- H2O + Gly-Met <=> Glycine + L-Methionine in the cytosol. aminopeptidase (EC 3.4.13.18), encoded by (YE3285 and YE3582) or YE0500 or YE2485 or YE1567 or YE3206 or YE1064.
- H2O + Gly-Leu <=> Glycine + L-Leucine in the cytosol. Gly-Leu aminopeptidase (EC 3.4.11.2), encoded by (YE3582 and YE3285) or YE0500 or YE2485 or YE1567 or YE3206 or YE1064.
- H2O + gly-asn-L <=> Glycine + L-Asparagine in the cytosol. methionyl aminopeptidase, encoded by (YE3582 and YE3285) or YE0500 or YE2485 or YE1567 or YE3206 or YE1064.
- S-Adenosyl-homocysteine + H+ + 5-Methyltetrahydropteroyltri-L-glutamate <=> S-Adenosyl-L-methionine + Tetrahydropteroyltri-L-glutamate in the cytosol. Methyltransferase (EC 2.1.1.-), encoded by YE0249.
- NADPH + H+ + 14-methyl-trans-pentadec-2-enoyl-ACP => NADP + 14-methyl-pentadecanoyl-ACP in the cytosol. 14-methyl-trans-pentadec-2-enoyl-ACP:NADP+ oxidoreductase (A-specific) (EC 1.3.1.0), encoded by YE2069.
- NADPH + H+ + 10-methyl-trans-undec-2-enoyl-ACP => NADP + 10-methyl-undecanoyl-ACP in the cytosol. 10-methyl-trans-undec-2-enoyl-ACP:NADP+ oxidoreductase (A-specific) (EC 1.3.1.0), encoded by YE2069.
- Malonyl-acyl-carrierprotein- + 10-methyl-undecanoyl-ACP => CO2 + ACP + 12-methyl-3-oxo-tridecanoyl-ACP in the cytosol. 10-methyl-undecanoyl-ACP:malonyl-[acyl-carrier-protein] C-acyltransferase (decarboxylating) (EC 2.3.1.0), encoded by YE1633 and YE1576 and YE1637 and YE0795.
- NADPH + H+ + 12-methyl-3-oxo-tridecanoyl-ACP <=> NADP + 12-methyl-3-hydroxy-tridecanoyl-ACP in the cytosol. 12-methyl-3-oxo-tridecanoyl-ACP:NADP+ oxidoreductase (EC 1.1.1.0), encoded by YE0341 and YE0798 and YE1635.
- H+ + ALCTT => CO2 + ACTN in the cytosol. 2-Acetolactate carboxy-lyase (EC 4.1.1.5), encoded by YE4016. KEGG R02947.
- NAD + TTP <=> NADP + H+ + dTDP in the cytosol. NAD kinase (dTTP) (EC 2.7.1.23), encoded by YE0999.
- 24 UDP-N-acetylglucosamine + Palmitoyllipoteichoic acid (n=24), linked, unsubstituted <=> 24 UDP + Palmitoyllipoteichoic acid (n=24), linked, N-acetyl-D-glucosamine in the cytosol. palmitoyl-lipoteichoic acid synthesis (n=24), linked, N-acetylglucosamine substituted (EC 2.7.8.-), encoded by YE0169.
- H2O + gly-pro-L => Glycine + L-Proline in the cytosol. methionyl aminopeptidase, encoded by (YE3582 and YE3285) or YE0500 or YE2485 or YE1567 or YE3206 or YE1064.
- O2 + 2 2-Methylbutyryl-CoA <=> 2 H2O + 2 Tiglyl-CoA in the cytosol. (S)-2-methylbutanoyl-CoA:oxygen 2,3-oxidoreductase (EC 1.3.99.2), encoded by YE3224.
- ATP + CoA + fa4 => PPi + AMP + fa4coa in the cytosol. FACOAL150(anteiso) (EC 6.2.1.3), encoded by YE0656 and YE2375.
- NADPH + H+ + 8-methyl-trans-non-2-enoyl-ACP => NADP + 8-methyl-nonanoyl-ACP in the cytosol. 8-methyl-trans-non-2-enoyl-ACP:NADP+ oxidoreductase (A-specific) (EC 1.3.1.0), encoded by YE2069.
- Malonyl-acyl-carrierprotein- + 8-methyl-nonanoyl-ACP => CO2 + ACP + 10-methyl-3-oxo-undecanoyl-ACP in the cytosol. 8-methyl-nonanoyl-ACP:malonyl-[acyl-carrier-protein] C-acyltransferase (decarboxylating) (EC 2.3.1.0), encoded by YE1633 and YE1576 and YE1637 and YE0795.
- NADPH + H+ + 10-methyl-3-oxo-undecanoyl-ACP <=> NADP + 10-methyl-3-hydroxy-undecanoyl-ACP in the cytosol. 10-methyl-3-oxo-undecanoyl-ACP:NADP+ oxidoreductase (EC 1.1.1.0), encoded by YE0341 and YE0798 and YE1635.
- CO2 + Acetyl-CoA + H+ + Reducedferredoxin <=> CoA + Pyruvate + Oxidizedferredoxin in the cytosol. pyruvate ferredoxin oxidoreductase (EC 1.2.7.1), encoded by YE2102.
- TPP + ALCTT <=> Pyruvate + 2-Hydroxyethyl-ThPP in the cytosol. 2-Acetolactate pyruvate-lyase (carboxylating) (EC 2.2.1.6), encoded by (YE0148 and YE0659 and YE2061 and YE2060 and YE0149 and YE0658) or YE4017. KEGG R03050.
- 2-Oxobutyrate + 2-Hydroxyethyl-ThPP <=> TPP + 2-Aceto-2-hydroxybutanoate in the cytosol. (S)-2-Aceto-2-hydroxybutanoate pyruvate-lyase (carboxylating) (EC 2.2.1.6), encoded by YE0148 and YE0659 and YE2061 and YE2060 and YE0149 and YE0658. KEGG R04673.
- NADPH + H+ + 6-methyl-trans-hept-2-enoyl-ACP => NADP + 6-methyl-heptanoyl-ACP in the cytosol. 6-methyl-trans-hept-2-enoyl-ACP:NADP+ oxidoreductase (A-specific) (EC 1.3.1.0), encoded by YE2069.
- Malonyl-acyl-carrierprotein- + 6-methyl-heptanoyl-ACP => CO2 + ACP + 8-methyl-3-oxo-nonanoyl-ACP in the cytosol. 6-methyl-heptanoyl-ACP:malonyl-[acyl-carrier-protein] C-acyltransferase (decarboxylating) (EC 2.3.1.0), encoded by YE1633 and YE1576 and YE1637 and YE0795.
- NADPH + H+ + 8-methyl-3-oxo-nonanoyl-ACP <=> NADP + 8-methyl-3-hydroxy-nonanoyl-ACP in the cytosol. 8-methyl-3-oxo-nonanoyl-ACP:NADP+ oxidoreductase (EC 1.1.1.0), encoded by YE0341 and YE0798 and YE1635.
- 24 UDP-N-acetylglucosamine + Anteisopentadecanoyllipoteichoic acid (n=24), linked, unsubstituted <=> 24 UDP + Anteisopentadecanoyllipoteichoic acid (n=24), linked, N-acetyl-D-glucosamine in the cytosol. anteisopentadecanoyl-lipoteichoic acid synthesis (n=24), linked, N-acetylglucosamine substituted (EC 2.7.8.-), encoded by YE0169.
- ATP + H2CO3 + AIR => ADP + Phosphate + H+ + 5'-Phosphoribosyl-4-carboxy-5-aminoimidazole in the cytosol. NCAIR synthetase and NCAIR mutase, encoded by YE3052 and YE3051.
- H2O + AIR <=> 0.5 O2 + Phosphate + H+ + Glycolaldehyde + Toxopyrimidine in the cytosol. 4-amino-5-hydroxymethyl-2-methylpyrimidine synthetase, encoded by YE0293.
- Acetyl-CoA + Carboxybiotin-carboxyl-carrier protein => Malonyl-CoA + Holo-[carboxylase] in the cytosol. Acetyl-CoA:carbon-dioxide ligase (ADP-forming) (EC 6.4.1.2), encoded by YE3268 and YE1311. KEGG R04386.
- H+ + dATP + GMP <=> GDP + dADP in the cytosol. guanylate kinase (GMP:dATP), encoded by YE0470 and YE0047.
- => RNA transcription in the cytosol. RNA transcription, encoded by YE0433 and YE3684 and YE1017 and YE0286 and YE0845 and YE3677 and YE3898 and YE1286 and YE0287 and YE4176.
- H2O + Ala-Leu => L-Alanine + L-Leucine in the cytosol. aminopeptidase (EC 3.4.13.18), encoded by (YE3285 and YE3582) or YE0500 or YE2485 or YE1567 or YE3206 or YE1064.
- ATP + CoA + fa12 => PPi + AMP + fa12coa in the cytosol. FACOAL170(anteiso) (EC 6.2.1.3), encoded by YE0656 and YE2375.
- O2 + 2-Octaprenyl-6-methoxyphenol => H2O + 2-Octaprenyl-6-methoxy-1,4-benzoquinone in the cytosol. 2-octaprenyl-6-methoxyphenol hydroxylase, encoded by YE3395.
- => Protein biosynthesis in the cytosol. Protein biosynthesis, encoded by YE3918 and YE1917 and YE3374 and YE1912 and YE0437 and YE3107 and YE0846 and YE3906 and YE3916 and YE4150 and YE0064 and YE3048 and YE3929 and YE0282 and YE1215 and YE3284 and YE0394 and YE3910 and YE3108 and YE0613 and YE1914 and YE3911 and YE3923 and YE0498 and YE2785 and YE3899 and YE3741 and YE3909 and YE3921 and YE3924 and YE3913 and YE3682 and YE1528 and YE3914 and YE1564 and YE1074 and YE2397 and YE2996 and YE3902 and YE0109 and YE3912 and YE0616 and YE0283 and YE3907 and YE0418 and YE3920 and YE2406 and YE3890 and YE3915 and YE3900 and YE0065 and YE2139 and YE3901 and YE3905 and YE3904 and YE3908 and YE4175 and YE3740 and YE1916 and YE3919 and YE3917 and YE1915 and YE0284 and YE3969 and YE0419 and YE0843 and YE4151 and YE1631 and YE3265 and YE0395 and YE3922 and YE3930 and YE0834 and YE3897 and YE0392.
- Acetyl-CoA + dTDP-4-amino-4,6-dideoxy-D-glucose => CoA + H+ + dTDP-4-acetamido-4,6-dideoxy-D-galactose in the cytosol. dTDP-4-amino-4,6-dideoxy-D-glucose acetyltransferase, encoded by YE0175.
- NADPH + H+ + trans-Octodec-2-enoyl-ACP => NADP + Octodecanoyl-ACP in the cytosol. Octodecanoyl-ACP:NADP+ oxidoreductase (A-specific) (EC 1.3.1.0), encoded by YE2069.
- NADPH + H+ + 4-methyl-trans-pent-2-enoyl-ACP => NADP + 4-methyl-pentanoyl-ACP in the cytosol. 4-methyl-trans-pent-2-enoyl-ACP:NADP+ oxidoreductase (A-specific) (EC 1.3.1.0), encoded by YE2069.
- Malonyl-acyl-carrierprotein- + 4-methyl-pentanoyl-ACP => CO2 + ACP + 6-methyl-3-oxo-heptanoyl-ACP in the cytosol. 4-methyl-pentanoyl-ACP:malonyl-[acyl-carrier-protein] C-acyltransferase (decarboxylating) (EC 2.3.1.0), encoded by YE1633 and YE1576 and YE1637 and YE0795.
- NADPH + H+ + 6-methyl-3-oxo-heptanoyl-ACP <=> NADP + 6-methyl-3-hydroxy-heptanoyl-ACP in the cytosol. 6-methyl-3-oxo-heptanoyl-ACP:NADP+ oxidoreductase (EC 1.1.1.0), encoded by YE0341 and YE0798 and YE1635.
- NADPH + H+ + 12-methyl-trans-tridec-2-enoyl-ACP => NADP + 12-methyl-tridecanoyl-ACP in the cytosol. 12-methyl-trans-tridec-2-enoyl-ACP:NADP+ oxidoreductase (A-specific) (EC 1.3.1.0), encoded by YE2069.
- Malonyl-acyl-carrierprotein- + 12-methyl-tridecanoyl-ACP => CO2 + ACP + 14-methyl-3-oxo-pentadecanoyl-ACP in the cytosol. 12-methyl-tridecanoyl-ACP:malonyl-[acyl-carrier-protein] C-acyltransferase (decarboxylating) (EC 2.3.1.0), encoded by YE1633 and YE1576 and YE1637 and YE0795.
- NADPH + H+ + 14-methyl-3-oxo-pentadecanoyl-ACP <=> NADP + 14-methyl-3-hydroxy-pentadecanoyl-ACP in the cytosol. 14-methyl-3-oxo-pentadecanoyl-ACP:NADP+ oxidoreductase (EC 1.1.1.0), encoded by YE0341 and YE0798 and YE1635.
- H2O + Adenosine 3-5-bisphosphate => Phosphate + AMP in the cytosol. Adenosine 3',5'-bisphosphate 3'-phosphohydrolase (EC 3.1.3.7), encoded by YE0400. KEGG R00188.
- NADH + H+ + (2E)-Decenoyl-CoA => NAD + Decanoyl-CoA in the cytosol. acyl-CoA dehydrogenase (decanoyl-CoA), encoded by YE3224.
- Citrate <=> Acetate + Oxaloacetate in the cytosol. citrate oxaloacetate-lyase (forming acetate from the pro-S carboxymethyl group of citrate) (EC 4.1.3.6), encoded by YE2651 or YE2650 or YE2652. KEGG R00362.
- ALCTT <=> 2-Oxo-3-hydroxyisovalerate in the cytosol. 2-Acetolactate methylmutase (EC 5.4.99.3), encoded by YE0155. KEGG R03052.
- hexadecanoyl-acp + Malonyl-acyl-carrierprotein- => CO2 + ACP + 3-Oxooctodecanoyl-ACP in the cytosol. 3-Oxooctodecanoyl-ACP:malonyl-[acyl-carrier-protein] C-acyltransferase (decarboxylating) (EC 2.3.1.0), encoded by YE1633 and YE1576 and YE1637 and YE0795.
- NADPH + H+ + 3-Oxooctodecanoyl-ACP <=> NADP + 3-Hydroxyoctodecanoyl-ACP in the cytosol. 3-Hydroxyoctodecanoyl-ACP:NADP+ oxidoreductase (EC 1.1.1.0), encoded by YE0341 and YE0798 and YE1635.
- 24 UDP-N-acetylglucosamine + Isopentadecanoyllipoteichoic acid (n=24), linked, unsubstituted <=> 24 UDP + Isopentadecanoyllipoteichoic acid (n=24), linked, N-acetyl-D-glucosamine in the cytosol. isopentadecanoyl-lipoteichoic acid synthesis (n=24), linked, N-acetylglucosamine substituted (EC 2.7.8.-), encoded by YE0169.
- H2O + 5-Hydroxyisourate => CO2 + H+ + (R)-Allantoin in the cytosol. rxn04132, no gene assigned. KEGG R06063.
- D-mannose-6-phosphate <=> D-fructose-6-phosphate in the cytosol. D-mannose-6-phosphate aldose-ketose-isomerase (EC 5.3.1.8), encoded by YE3073 and YE2015 and YE4098. KEGG R00772.
- ATP + D-Fructose <=> ADP + H+ + D-fructose-6-phosphate in the cytosol. ATP:D-fructose 6-phosphotransferase (EC 2.7.1.1, 2.7.1.4), encoded by YE0554. KEGG R00760.
- D-glucose-6-phosphate <=> D-fructose-6-phosphate in the cytosol. D-glucose-6-phosphate aldose-ketose-isomerase (EC 5.3.1.9), encoded by YE3870. KEGG R00771.
- ATP + DKH <=> ADP + H+ + DKHP in the cytosol. ATP:5-dehydro-2-deoxy-D-gluconate 6-phosphotransferase, encoded by YE4030 and YE4028.
- 24 UDP-N-acetylglucosamine + Isoheptadecanoyllipoteichoic acid (n=24), linked, unsubstituted <=> 24 UDP + Isoheptadecanoyllipoteichoic acid (n=24), linked, N-acetyl-D-glucosamine in the cytosol. isoheptadecanoyl-lipoteichoic acid synthesis (n=24), linked, N-acetylglucosamine substituted (EC 2.7.8.-), encoded by YE0169.
- ATP + CoA + fa1 => PPi + AMP + fa1coa in the cytosol. FACOAL140(ISO) (EC 6.2.1.3), encoded by YE0656 and YE2375.
- H2O + alpha-Methyl-D-glucoside <=> D-Glucose + Methanol in the cytosol. beta-glucosidase (methyl-alpha-D-glucoside) (EC 3.2.1.21), encoded by YE1292 and YE4099 and YE0969.
- D-Glucose <=> D-Fructose in the cytosol. D-glucose aldose-ketose-isomerase (EC 5.3.1.5), encoded by YE4122. KEGG R00307.
- H2O + beta-Methylglucoside <=> D-Glucose + Methanol in the cytosol. beta-glucosidase (EC 3.2.1.21), encoded by YE1292 and YE4099 and YE0969.
- H2O + Glycerone-phosphate => Phosphate + Glycerone in the cytosol. Glycerone phosphate phosphohydrolase (alkaline optimum) (EC 3.1.3.1, 3.1.3.2), encoded by YE2068. KEGG R01010.
- H+ + Glycerol-3-phosphate + Palmitoyl-CoA => CoA + 1-hexadecanoyl-sn-glycerol 3-phosphate in the cytosol. glycerol-3-phosphate: acyl-coa acyltransferase (16:0) (EC 2.3.1.15), encoded by YE3857 or (YE3680 and YE1632).
- Palmitoyl-CoA + 1-hexadecanoyl-sn-glycerol 3-phosphate => CoA + 1,2-dihexadecanoyl-sn-glycerol 3-phosphate in the cytosol. palmitoyl-1-acylglycerol-3-phosphate O-acyltransferase (EC 2.3.1.51), encoded by YE3655.
- ATP + CoA + fa11 => PPi + AMP + fa11coa in the cytosol. FACOAL170(ISO) (EC 6.2.1.3), encoded by YE0656 and YE2375.
- 24 UDP-N-acetylglucosamine + Stearoyllipoteichoic acid (n=24), linked, unsubstituted <=> 24 UDP + Stearoyllipoteichoic acid (n=24), linked, N-acetyl-D-glucosamine in the cytosol. stearoyl-lipoteichoic acid synthesis (n=24), linked, N-acetylglucosamine substituted (EC 2.7.8.-), encoded by YE0169.
- ATP + CoA + fa3 => PPi + AMP + fa3coa in the cytosol. FACOAL150(ISO) (EC 6.2.1.3), encoded by YE0656 and YE2375.
- NAD + Dihydrolipoamide <=> NADH + H+ + Lipoamide in the cytosol. Dihydrolipoamide:NAD+ oxidoreductase (EC 1.8.1.4), encoded by YE0131 or YE0702. KEGG R01698.
- 24 UDP-N-acetylglucosamine + Isohexadecanoyllipoteichoic acid (n=24), linked, unsubstituted <=> 24 UDP + Isohexadecanoyllipoteichoic acid (n=24), linked, N-acetyl-D-glucosamine in the cytosol. isohexadecanoyl-lipoteichoic acid synthesis (n=24), linked, N-acetylglucosamine substituted (EC 2.7.8.-), encoded by YE0169.
- H2O + cellobiose 6-phoshate => D-Glucose + D-glucose-6-phosphate in the cytosol. 6-phospho-beta-D-glucosyl-(1->4)-D-glucose 6-phosphoglucohydrolase (EC 3.2.1.86), encoded by YE2103 and YE1417. KEGG R00839.
- Phosphate + Glycogen <=> Glucose-1-phosphate + glycogen(n-1) in the cytosol. 1,4-alpha-glucan-branching enzyme, encoded by YE3991 or YE4009.
- NADH + H+ + (2E)-Dodecenoyl-CoA => NAD + Lauroyl-CoA in the cytosol. acyl-CoA dehydrogenase (dodecanoyl-CoA), encoded by YE3224.
- H2O + 5-Hydroxyisourate => CO2 + H+ + Allantoin in the cytosol. rxn04133, no gene assigned. KEGG R06064.
- H2O + NG,NG-Dimethyl-L-arginine => Citrulline + (CH3)2NH in the cytosol. Nomega,Nomega'-dimethyl-L-arginine dimethylamidohydrolase (EC 3.5.3.18), encoded by YE2045. KEGG R02513.
- H2O + Acetamide => NH3 + Acetate in the cytosol. Acetamide amidohydrolase (EC 3.5.1.4), encoded by YE3235. KEGG R00321.
- 24 UDP-N-acetylglucosamine + Myristoyllipoteichoic acid (n=24), linked, unsubstituted <=> 24 UDP + Myristoyllipoteichoic acid (n=24), linked, N-acetyl-D-glucosamine in the cytosol. myristoyl-lipoteichoic acid synthesis (n=24), linked, N-acetylglucosamine substituted (EC 2.7.8.-), encoded by YE0169.
- NADP + Protein dithiol <=> NADPH + H+ + Protein disulfide in the cytosol. protein-dithiol:NADP+ oxidoreductase (EC 1.8.1.8), encoded by YE0348. KEGG R03914.
- H2O + Cystathionine => NH3 + Pyruvate + Homocysteine in the cytosol. Cystathionine L-homocysteine-lyase (deaminating) (EC 4.4.1.8), encoded by YE3647. KEGG R01285.
- 24 UDP-N-acetylglucosamine + Isotetradecanoyllipoteichoic acid (n=24), linked, unsubstituted <=> 24 UDP + Isotetradecanoyllipoteichoic acid (n=24), linked, N-acetyl-D-glucosamine in the cytosol. isotetradecanoyl-lipoteichoic acid synthesis (n=24), linked, N-acetylglucosamine substituted (EC 2.7.8.-), encoded by YE0169.
- H2O + trdox + Peptide-L-methionine <=> trdrd + Peptide-L-methionine (R)-S-oxide in the cytosol. peptide-methionine:thioredoxin-disulfide S-oxidoreductase (EC 1.8.4.12), encoded by YE2264. KEGG R07607.
- H2O2 + trdrd => 2 H2O + trdox in the cytosol. hydrogen peroxide reductase (thioredoxin) (EC 1.11.1.-), encoded by YE0167.